Cardiolipin Biosynthesis CL(i-12:0/i-13:0/i-20:0/a-13:0) (SMP0051639, PW052547)

Organism: Homo sapiens
Category: Disease

Description:
Cardiolipin (CL) is an important component of the inner mitochondrial membrane where it constitutes about 20% of the total lipid composition. It is essential for the optimal function of numerous enzymes that are involved in mitochondrial energy metabolism. (Wikipedia) Cardiolipin biosynthesis occurs mainly in the mitochondria, but there also exists an alternative synthesis route for CDP-diacylglycerol that takes place in the endoplasmic reticulum. This second route may supplement this pathway. All membrane-localized enzymes are coloured dark green in the image. First, dihydroxyacetone phosphate (or glycerone phosphate) from glycolysis is used by the cytosolic enzyme glycerol-3-phosphate dehydrogenase [NAD(+)] to synthesize sn-glycerol 3-phosphate. Second, the mitochondrial outer membrane enzyme glycerol-3-phosphate acyltransferase esterifies an acyl-group to the sn-1 position of sn-glycerol 3-phosphate to form 1-acyl-sn-glycerol 3-phosphate (lysophosphatidic acid or LPA). Third, the enzyme 1-acyl-sn-glycerol-3-phosphate acyltransferase converts LPA into phosphatidic acid (PA or 1,2-diacyl-sn-glycerol 3-phosphate) by esterifying an acyl-group to the sn-2 position of the glycerol backbone. PA is then transferred to the inner mitochondrial membrane to continue cardiolipin synthesis. Fourth, magnesium-dependent phosphatidate cytidylyltransferase catalyzes the conversion of PA into CDP-diacylglycerol. Fifth, CDP-diacylglycerol--glycerol-3-phosphate 3-phosphatidyltransferase synthesizes phosphatidylglycerophosphate (PGP). Sixth, phosphatidylglycerophosphatase and protein-tyrosine phosphatase dephosphorylates PGP to form phosphatidylglycerol (PG). Last, cardiolipin synthase catalyzes the synthesis of cardiolipin by transferring a phosphatidyl group from a second CDP-diacylglycerol to PG. It requires a divalent metal cation cofactor. Newly synthesized cardiolipins undergo remodeling, a process carried out by the enzyme tafazzin. A mutated tafazzin gene disrupts this post-synthetic remodeling and causes Barth syndrome (BTHS), an X-linked human disease (PMID: 16973164). BTHS patients seem to lack acyl specificity and consequently, many potential cardiolipin species can exist (PMID: 16226238).

Reactions:
1. NADH + Dihydroxyacetone phosphate + Hydrogen Ion => NAD + Glycerol 3-phosphate; catalyst: Glycerol-3-phosphate dehydrogenase [NAD(+)], cytoplasmic (GPD1)
2. Isododecanoyl-CoA + Glycerol 3-phosphate => Coenzyme A + LPA(i-12:0/0:0); catalyst: Glycerol-3-phosphate acyltransferase 1, mitochondrial (GPAM)
3. LPA(i-12:0/0:0) + Isotridecanoyl-CoA => PA(i-12:0/i-13:0) + Coenzyme A; catalyst: 1-acyl-sn-glycerol-3-phosphate acyltransferase epsilon (AGPAT5)
4. PA(i-12:0/i-13:0) + Cytidine triphosphate => Pyrophosphate + CDP-DG(i-12:0/i-13:0); catalyst: Phosphatidate cytidylyltransferase 2 (CDS2); EC 2.7.7.41
5. CDP-DG(i-12:0/i-13:0) + Glycerol 3-phosphate => Cytidine monophosphate + PGP(i-12:0/i-13:0); catalyst: CDP-diacylglycerol--glycerol-3-phosphate 3-phosphatidyltransferase, mitochondrial (PGS1); EC 2.7.8.5
6. Water + PGP(i-12:0/i-13:0) => PG(i-12:0/i-13:0) + Phosphate; catalyst: Phosphatidylglycerophosphatase and protein-tyrosine phosphatase 1 (PTPMT1)
7. CDP-DG(i-20:0/a-13:0) + PG(i-12:0/i-13:0) => Cytidine monophosphate + CL(i-12:0/i-13:0/i-20:0/a-13:0); catalyst: Cardiolipin synthase (CRLS1)

Linked pathways:
Glycolysis via Dihydroxyacetone phosphate

Proteins:
Phosphatidate cytidylyltransferase 2 (CDS2, O95674); Cardiolipin synthase (CRLS1, Q9UJA2); CDP-diacylglycerol--glycerol-3-phosphate 3-phosphatidyltransferase, mitochondrial (PGS1, Q32NB8); Glycerol-3-phosphate acyltransferase 1, mitochondrial (GPAM, Q9HCL2); Glycerol-3-phosphate dehydrogenase [NAD(+)], cytoplasmic (GPD1, P21695); Phosphatidylglycerophosphatase and protein-tyrosine phosphatase 1 (PTPMT1, Q8WUK0); 1-acyl-sn-glycerol-3-phosphate acyltransferase epsilon (AGPAT5, Q9NUQ2)

Metabolites:
CDP-DG(i-12:0/i-13:0); CDP-DG(i-20:0/a-13:0); CL(i-12:0/i-13:0/i-20:0/a-13:0); Coenzyme A; Cytidine monophosphate; Cytidine triphosphate; Dihydroxyacetone phosphate; Glycerol 3-phosphate; Hydrogen Ion; Isododecanoyl-CoA; Isotridecanoyl-CoA; LPA(i-12:0/0:0); NAD; NADH; PA(i-12:0/i-13:0); PG(i-12:0/i-13:0); PGP(i-12:0/i-13:0); Phosphate; Pyrophosphate; Water

References:
PMID 16678169, PMID 21173190, PMID 22409430, PMID 18238778, PMID 16460752, PMID 24549054, PMID 7772607, PMID 14702039, PMID 17974005